Pyrimidine synthesis in Haemophilus parainfluenzae ATCC 33392
Subsystem of AGORA2 Haemophilus parainfluenzae ATCC 33392, a genome-scale metabolic model of Haemophilus parainfluenzae ATCC 33392, version 2.01. It holds 20 reactions and 15 genes.
Reactions are grouped by the subsystem they have in other AGORA2 strains.

1. CTP Synthase (Glutamine), EC 6.3.4.2
   ATP + L-glutamine + H2O + UTP → ADP + CTP + L-glutamate + 2 H+ + phosphate  (cytoplasm)
   Genes: 888828.3.1928_19.peg

2. dihydoorotic acid dehydrogenase (quinone8), EC 1.3.5.2
   (S)-dihydroorotate + Ubiquinone-8 → Orotate + Ubiquinol-8  (cytoplasm)
   Genes: 888828.3.742_7.peg

3. Orotidine-5-phosphate pyrophosphate phosphoribosyltransferase, EC 2.4.2.10
   Orotate + 5-Phospho-alpha-D-ribose 1-diphosphate → Orotidine 5-phosphate + Diphosphate  (cytoplasm)
   Genes: 888828.3.1442_13.peg

4. Orotidine-5-Phosphate Decarboxylase, EC 4.1.1.23
   H+ + Orotidine 5-phosphate → CO2 + UMP  (cytoplasm)
   Genes: 888828.3.567_14.peg

5. dihydroorotic acid (menaquinone-8), EC 1.3.5.2
   (S)-dihydroorotate + Menaquinone 8 → Menaquinol 8 + Orotate  (cytoplasm)
   Genes: 888828.3.742_7.peg

6. Uridine Kinase (ATP:Uridine), EC 2.7.1.213, 2.7.1.48
   ATP + Uridine → ADP + H+ + UMP  (cytoplasm)
   Genes: HMPREF9953_RS01815 or udk [WP_005696381.1]

7. cytidine kinase (dCTP:Cytidine), EC 2.7.1.48
   Cytidine + dCTP → CMP + dCDP + H+  (cytoplasm)
   Genes: HMPREF9953_RS01815

8. cytidine kinase (dUTP:Cytidine), EC 2.7.1.48
   Cytidine + dUTP → CMP + dUDP + H+  (cytoplasm)
   Genes: HMPREF9953_RS01815

9. cytidine kinase (dATP:Cytidine), EC 2.7.1.48
   Cytidine + dATP → CMP + dADP + H+  (cytoplasm)
   Genes: HMPREF9953_RS01815

10. cytidine kinase (dGTP:Cytidine), EC 2.7.1.48
   Cytidine + dGTP → CMP + dGDP + H+  (cytoplasm)
   Genes: HMPREF9953_RS01815

11. cytidine kinase (dTTP:Cytidine), EC 2.7.1.48
   Cytidine + dTTP → CMP + dTDP + H+  (cytoplasm)
   Genes: HMPREF9953_RS01815

12. uridine kinase (GTP:Uridine), EC 2.7.1.48
   GTP + Uridine → GDP + H+ + UMP  (cytoplasm)
   Genes: HMPREF9953_RS01815 or udk [WP_005696381.1]

13. uridine kinase (ITP:Uridine), EC 2.7.1.48
   ITP(3-) + Uridine → H+ + IDP(3-) + UMP  (cytoplasm)
   Genes: HMPREF9953_RS01815 or udk [WP_005696381.1]

14. uridine kinase (UTP:Uridine), EC 2.7.1.48
   Uridine + UTP → H+ + UDP + UMP  (cytoplasm)
   Genes: HMPREF9953_RS01815

15. uridine kinase (dCTP:Uridine), EC 2.7.1.48
   dCTP + Uridine → dCDP + H+ + UMP  (cytoplasm)
   Genes: HMPREF9953_RS01815

16. uridine kinase (dUTP:Uridine), EC 2.7.1.48
   dUTP + Uridine → dUDP + H+ + UMP  (cytoplasm)
   Genes: HMPREF9953_RS01815

17. uridine kinase (dATP:Uridine), EC 2.7.1.48
   dATP + Uridine → dADP + H+ + UMP  (cytoplasm)
   Genes: HMPREF9953_RS01815

18. uridine kinase (dGTP:Uridine), EC 2.7.1.48
   dGTP + Uridine → dGDP + H+ + UMP  (cytoplasm)
   Genes: HMPREF9953_RS01815

19. uridine kinase (dTTP:Uridine), EC 2.7.1.48
   dTTP + Uridine → dTDP + H+ + UMP  (cytoplasm)
   Genes: HMPREF9953_RS01815

20. yUMP synthetase, EC 4.2.1.70
   alpha-D-Ribose 5-phosphate + uracil ⇌ H2O + Pseudouridine 5-phosphate  (cytoplasm)
   Genes: (HMPREF9953_RS07780 and HMPREF9953_RS01905) or (HMPREF9953_RS03650 and HMPREF9953_RS09120 and HMPREF9953_RS05360 and HMPREF9953_RS02530 and HMPREF9953_RS06860 and (HMPREF9953_RS00425 or HMPREF9953_RS08910))

Genes: 888828.3.1928_19.peg, 888828.3.742_7.peg, 888828.3.567_14.peg, 888828.3.1442_13.peg, HMPREF9953_RS01815, udk, HMPREF9953_RS07780, HMPREF9953_RS01905, HMPREF9953_RS03650, HMPREF9953_RS09120, HMPREF9953_RS05360, HMPREF9953_RS02530, HMPREF9953_RS06860, HMPREF9953_RS00425, HMPREF9953_RS08910